One subsystem of AGORA 1.03 Faecalibacterium prausnitzii M21/2, a genome-scale metabolic model of Faecalibacterium prausnitzii M21/2: 12 reactions and 14 genes.

reaction | equation | compartment | EC | gene rule | PMID
L-Arogenate hydro-lyase | L-Arogenate + H+ -> CO2 + H2O + L-phenylalanine | cytosol | 4.2.1.51, 4.2.1.91 | g.1374.peg.1423 | -
Phenylalanine Transaminase | 2-Oxoglutarate + L-phenylalanine <-> L-glutamate(1-) + keto-phenylpyruvate | cytosol | 2.6.1.1, 2.6.1.5, 2.6.1.57 | 411485.10.peg.1123 | -
3-deoxy-D-arabino-heptulosonate 7-phosphate synthetase | D-Erythrose 4-phosphate + H2O + Phosphoenolpyruvate -> 2-Dehydro-3-deoxy-D-arabino-heptonate 7-phosphate + phosphate | cytosol | 2.5.1.54 | unknown gene and (g.1374.peg.2053 or g.1374.peg.2696) and unknown gene | -
3-dehydroquinate synthase | 2-Dehydro-3-deoxy-D-arabino-heptonate 7-phosphate -> 3-Dehydroquinate + phosphate | cytosol | 4.2.3.4 | g.1374.peg.2408 | -
3-dehydroquinate dehydratase, irreversible | 3-Dehydroquinate -> 3-Dehydroshikimate + H2O | cytosol | 4.2.1.10 | g.1374.peg.1533 or g.1374.peg.2614 | -
shikimate dehydrogenase | 3-Dehydroshikimate + H+ + NADPH <-> NADP+ + Shikimate | cytosol | 1.1.1.25, 1.1.1.282 | g.1374.peg.2615 | -
shikimate kinase | ATP + Shikimate -> ADP + H+ + Shikimate 5-phosphate | cytosol | 2.7.1.71 | 411485.10.peg.609 | -
3-phosphoshikimate 1-carboxyvinyltransferase | Phosphoenolpyruvate + Shikimate 5-phosphate <-> 5-O-(1-Carboxyvinyl)-3-phosphoshikimate + phosphate | cytosol | 2.5.1.19 | 411485.10.peg.606 | -
chorismate synthase | 5-O-(1-Carboxyvinyl)-3-phosphoshikimate -> chorismate + phosphate | cytosol | 4.2.3.5 | 411485.10.peg.610 | -
chorismate mutase | chorismate -> Prephenate | cytosol | 5.4.99.5 | 411485.10.peg.612 | -
L-arogenate:2-oxoglutarate aminotransferase | L-Arogenate + Oxaloacetate <-> L-aspartate(1-) + Prephenate | cytosol | - | 411485.10.peg.1123 or 411485.10.peg.1956 or 411485.10.peg.2732 | -
prephenate dehydratase | H+ + Prephenate -> CO2 + H2O + keto-phenylpyruvate | cytosol | 4.2.1.51, 4.2.1.91 | 411485.10.peg.612 | -

Genes: g.1374.peg.1423, 411485.10.peg.612, 411485.10.peg.610, g.1374.peg.2053, g.1374.peg.2696, g.1374.peg.2408, g.1374.peg.1533, g.1374.peg.2614, 411485.10.peg.1123, 411485.10.peg.1956, 411485.10.peg.2732, 411485.10.peg.606, g.1374.peg.2615, 411485.10.peg.609

Subsystem: Phenylalanine metabolism